Cardiolipin Biosynthesis CL(i-15:0/19:0/20:0/i-24:0) (PW247533)

Organism: Homo sapiens
Category: Metabolic

Description
Cardiolipin (CL) is an important component of the inner mitochondrial membrane where it constitutes about 20% of the total lipid composition. It is essential for the optimal function of numerous enzymes that are involved in mitochondrial energy metabolism (Wikipedia). Cardiolipin biosynthesis occurs mainly in the mitochondria, but there also exists an alternative synthesis route for CDP-diacylglycerol that takes place in the endoplasmic reticulum. This second route may supplement this pathway. All membrane-localized enzymes are coloured dark green in the image. First, dihydroxyacetone phosphate (or glycerone phosphate) from glycolysis is used by the cytosolic enzyme glycerol-3-phosphate dehydrogenase [NAD(+)] to synthesize sn-glycerol 3-phosphate. Second, the mitochondrial outer membrane enzyme glycerol-3-phosphate acyltransferase esterifies an acyl-group to the sn-1 position of sn-glycerol 3-phosphate to form 1-acyl-sn-glycerol 3-phosphate (lysophosphatidic acid or LPA). Third, the enzyme 1-acyl-sn-glycerol-3-phosphate acyltransferase converts LPA into phosphatidic acid (PA or 1,2-diacyl-sn-glycerol 3-phosphate) by esterifying an acyl-group to the sn-2 position of the glycerol backbone. PA is then transferred to the inner mitochondrial membrane to continue cardiolipin synthesis. Fourth, magnesium-dependent phosphatidate cytidylyltransferase catalyzes the conversion of PA into CDP-diacylglycerol. Fifth, CDP-diacylglycerol--glycerol-3-phosphate 3-phosphatidyltransferase synthesizes phosphatidylglycerophosphate (PGP). Sixth, phosphatidylglycerophosphatase and protein-tyrosine phosphatase dephosphorylates PGP to form phosphatidylglycerol (PG). Last, cardiolipin synthase catalyzes the synthesis of cardiolipin by transferring a phosphatidyl group from a second CDP-diacylglycerol to PG. It requires a divalent metal cation cofactor.

Proteins
Glycerol-3-phosphate dehydrogenase [NAD(+)], cytoplasmic (GPD1, P21695); 1-Acyl-sn-glycerol-3-phosphate acyltransferase epsilon (AGPAT5, Q9NUQ2); Phosphatidate cytidylyltransferase 2 (CDS2, O95674); CDP-diacylglycerol--glycerol-3-phosphate 3-phosphatidyltransferase, mitochondrial (PGS1, Q32NB8); Phosphatidylglycerophosphatase and protein-tyrosine phosphatase 1 (PTPMT1, Q8WUK0); Cardiolipin synthase (CRLS1, Q9UJA2); Glycerol-3-phosphate acyltransferase

Genes in the diagram
GPAM

Metabolites
Coenzyme A; Cytidine monophosphate; Cytidine triphosphate; Dihydroxyacetone phosphate; Glycerol 3-phosphate; Hydrogen Ion; Isopentadecanoyl-CoA; LysoPA(i-15:0/0:0); NAD; NADH; Nonadecanoyl-CoA; PG(16:0/16:0); Phosphate; Pyrophosphate; Water

Reactions among these elements
1. Dihydroxyacetone phosphate + NADH => Glycerol 3-phosphate + NAD; catalysed by Glycerol-3-phosphate dehydrogenase [NAD(+)], cytoplasmic (GPD1)
2. Isopentadecanoyl-CoA + Glycerol 3-phosphate => Coenzyme A + LysoPA(i-15:0/0:0); catalysed by Glycerol-3-phosphate acyltransferase

References
PMID 16678169, PMID 21173190, PMID 22409430, PMID 18238778